One carbon pool by folate in Streptococcus vestibularis
Subsystem of 1343.68 (emmamglass/ProbioticsAndWomensHealth), a genome-scale metabolic model of Streptococcus vestibularis. It holds 14 reactions and 11 genes.
The model file names no subsystems; reactions are grouped by the subsystem or pathway that their identifiers have in BiGG, VMH, KEGG or MetaCyc, so a group may be only a fragment of its pathway.
Gene identifiers with a prefix, such as stf:Ssal_00173, appear to be sequence matches in KEGG and can belong to other species.

1. 5-Formyltetrahydrofolate Cyclo-Ligase, EC 6.3.3.2
   5-Formyltetrahydrofolate + ATP => 5-10-Methenyltetrahydrofolate + ADP + Phosphate  (cytosol)
   Genes: stf:Ssal_00173 or lcn:C270_04450 or rum:CK1_06990

2. N2-Formyl-N1-(5-phospho-D-ribosyl)glycinamide formyltransferase, EC 2.1.2.2
   2 H+ + Tetrahydrofolate + N-Formyl-GAR <=> GAR + H2O + 5-10-Methenyltetrahydrofolate  (cytosol)
   Genes: stf:Ssal_02137

3. Methenyltetrahydrofolate Cyclohydrolase, EC 3.5.4.9
   H+ + 10-Formyltetrahydrofolate <=> H2O + 5-10-Methenyltetrahydrofolate  (cytosol)
   Genes: ste:STER_0660

4. Methylenetetrahydrofolate Dehydrogenase (Nadp+), EC 1.5.1.5
   NADPH + 5-10-Methenyltetrahydrofolate <=> NADP + 5-10-Methylenetetrahydrofolate  (cytosol)
   Genes: ste:STER_0660

5. 5-Methyltetrahydrofolate:Nad+ Oxidoreductase, EC 1.5.1.20
   NADH + H+ + 5-10-Methylenetetrahydrofolate <=> NAD + 5-Methyltetrahydrofolate  (cytosol)
   Genes: stj:SALIVA_1247

6. 5,10-methylenetetrahydrofolate reductase (FADH)-(NADP), EC 1.5.1.20
   NADPH + H+ + 5-10-Methylenetetrahydrofolate <=> NADP + 5-Methyltetrahydrofolate  (cytosol)
   Genes: stj:SALIVA_1247

7. 10-Formyltetrahydrofolate:L-methionyl-tRNA N-formyltransferase, EC 2.1.2.9
   10-Formyltetrahydrofolate + L-Methionyl-tRNA <=> Tetrahydrofolate + N-Formylmethionyl-tRNA + H+  (cytosol)
   Genes: thep:DYI95_004580 or stj:SALIVA_1503 or eat:EAT1b_2867

8. 5,6,7,8-Tetrahydrofolate:Nadp+ Oxidoreductase, EC 1.5.1.3
   Folate + 2 NADPH + 2 H+ <=> 2 NADP + Tetrahydrofolate  (cytosol)
   Genes: strs:SSAL8618_03050

9. 5,6,7,8-tetrahydrofolate:NADP+ oxidoreductase, EC 1.5.1.3
   NADP + Tetrahydrofolate <=> NADPH + H+ + Dihydrofolate  (cytosol)
   Genes: strs:SSAL8618_03050

10. Dihydrofolate:NAD+ oxidoreductase, EC 1.5.1.3
   Dihydrofolate + NAD <=> NADH + H+ + Folate  (cytosol)
   Genes: strs:SSAL8618_03050

11. 5,6,7,8-Tetrahydrofolate:NAD+ oxidoreductase, EC 1.5.1.3
   2 NAD + Tetrahydrofolate <=> 2 NADH + 2 H+ + Folate  (cytosol)
   Genes: strs:SSAL8618_03050

12. Dihydrofolate:NADP+ oxidoreductase, EC 1.5.1.3
   NADP + Dihydrofolate <=> NADPH + H+ + Folate  (cytosol)
   Genes: strs:SSAL8618_03050

13. 5,6,7,8-Tetrahydrofolate:NAD+ oxidoreductase, EC 1.5.1.3
   NADH + H+ + Dihydrofolate <=> NAD + Tetrahydrofolate  (cytosol)
   Genes: strs:SSAL8618_03050

14. Formate--Tetrahydrofolate Ligase, EC 6.3.4.3
   ATP + Formate + Tetrahydrofolate <=> ADP + Phosphate + 10-Formyltetrahydrofolate  (cytosol)
   Genes: stc:str0791

Genes: stf:Ssal_00173, lcn:C270_04450, rum:CK1_06990, thep:DYI95_004580, stj:SALIVA_1503, eat:EAT1b_2867, strs:SSAL8618_03050, stf:Ssal_02137, stc:str0791, stj:SALIVA_1247, ste:STER_0660